Clostridium_sp_M62 (aitorres2/Analysis-of-Metabolic-Interactions-in-a-Synthetic-Consortium-Including-Butyrogenic-Gut-Microbes): L-tyrosine biosynthesis I
Organism: an organism or community that the file does not name
4 reactions and 4 genes.

- 2-Oxoglutarate + L-Tryptophan ⇌ L-Glutamate + Indolepyruvate in the cytosol. L-Tryptophan:2-oxoglutarate aminotransferase (EC 2.6.1.1, 2.6.1.57, 2.6.1.27), encoded by contig_23_4476_5639 or contig_24_126444_125323 or contig_35_18967_17864. KEGG R00684; MetaNetX MNXR104947.
- 2-Oxoglutarate + 5-Hydroxy-L-tryptophan ⇌ L-Glutamate + 5-Hydroxyindolepyruvate in the cytosol. 5-Hydroxy-L-tryptophan:2-oxoglutarate aminotransferase (EC 2.6.1.1, 2.6.1.57, 2.6.1.27), encoded by contig_23_4476_5639 or contig_24_126444_125323 or contig_35_18967_17864. MetaNetX MNXR107675.
- Chorismate → Prephenate in the cytosol. Chorismate pyruvatemutase (EC 5.4.99.5), no gene assigned. KEGG R01715; MetaNetX MNXR96708.
- NAD + Prephenate → CO2 + NADH + p-hydroxyphenylpyruvate in the cytosol. Prephenate:NAD+ oxidoreductase(decarboxylating) (EC 1.3.1.12), encoded by contig_37_28063_29049. KEGG R01728; MetaNetX MNXR103121.